Pathway: Biosynthesis of cofactors - Alteromonas sp. I4
KEGG pathway alto01240
Organism: Alteromonas sp. I4 (Prokaryotes > Bacteria > other Gammaproteobacteria > Alteromonas)
Genes are placed on KEGG's reference pathway by orthology. The organism may not use every step.
Only part of this genome's gene assignments is listed here.
Class: Pathway map

[Heme biosynthesis, plants and bacteria, glutamate => heme (module M00121, complete in this genome)]
1. L-Glutamate => L-Glutamyl-tRNA(Glu). tRNA(Glu) + L-Glutamate + ATP <=> L-Glutamyl-tRNA(Glu) + Diphosphate + AMP (R05578, EC 6.1.1.17). Catalysed by glutamyl-tRNA synthetase: gltX (AltI4_14080).
2. L-Glutamyl-tRNA(Glu) => (S)-4-Amino-5-oxopentanoate. L-Glutamyl-tRNA(Glu) + NADPH + H+ <=> (S)-4-Amino-5-oxopentanoate + tRNA(Glu) + NADP+ (R04109, EC 1.2.1.70). Catalysed by glutamyl-tRNA reductase: hemA (AltI4_15520).
3. (S)-4-Amino-5-oxopentanoate => 5-Aminolevulinate. 5-Aminolevulinate <=> (S)-4-Amino-5-oxopentanoate (R02272, EC 5.4.3.8). Catalysed by glutamate-1-semialdehyde 2,1-aminomutase: hemL (AltI4_03300).
4. 5-Aminolevulinate => Porphobilinogen. Reaction R00036.
5. Porphobilinogen => Hydroxymethylbilane. 4 Porphobilinogen + H2O <=> Hydroxymethylbilane + 4 Ammonia (R00084, EC 2.5.1.61). Catalysed by hydroxymethylbilane synthase: hemC (AltI4_01840).
6. Hydroxymethylbilane => Uroporphyrinogen III. Reaction R03165.
7. Uroporphyrinogen III => Coproporphyrinogen III. Uroporphyrinogen III <=> Coproporphyrinogen III + 4 CO2 (R03197, EC 4.1.1.37). Catalysed by uroporphyrinogen decarboxylase: hemE (AltI4_37380).
8. Coproporphyrinogen III => Protoporphyrinogen IX. Coproporphyrinogen III + Oxygen <=> Protoporphyrinogen IX + 2 CO2 + 2 H2O (R03220, EC 1.3.3.3). Catalysed by coproporphyrinogen III oxidase: hemF (AltI4_00340).
9. Protoporphyrinogen IX => Protoporphyrin. Reaction R03222 or R09489 or R12605.
10. Protoporphyrin => Heme. Protoporphyrin + Fe2+ <=> Heme + 2 H+ (R00310, EC 4.98.1.1). Catalysed by protoporphyrin/coproporphyrin ferrochelatase: hemH2 (AltI4_37260).

[Pyridoxal phosphate biosynthesis, erythrose-4P => pyridoxal-P (module M00124, complete in this genome)]
1. D-Erythrose 4-phosphate <=> 4-Phospho-D-erythronate. D-Erythrose 4-phosphate + NAD+ + H2O <=> 4-Phospho-D-erythronate + NADH + H+ (R01825, EC 1.2.1.72). Catalysed by D-erythrose 4-phosphate dehydrogenase: epd (AltI4_33900).
2. 4-Phospho-D-erythronate <=> 2-Oxo-3-hydroxy-4-phosphobutanoate. 4-Phospho-D-erythronate + NAD+ <=> 2-Oxo-3-hydroxy-4-phosphobutanoate + NADH + H+ (R04210, EC 1.1.1.290). Catalysed by erythronate-4-phosphate dehydrogenase: pdxB (AltI4_16460).
3. 2-Oxo-3-hydroxy-4-phosphobutanoate <=> O-Phospho-4-hydroxy-L-threonine. O-Phospho-4-hydroxy-L-threonine + 2-Oxoglutarate <=> 2-Oxo-3-hydroxy-4-phosphobutanoate + L-Glutamate (R05085, EC 2.6.1.52). Catalysed by phosphoserine aminotransferase: serC (AltI4_22770).
4. O-Phospho-4-hydroxy-L-threonine => 2-Amino-3-oxo-4-phosphonooxybutyrate. O-Phospho-4-hydroxy-L-threonine + NAD+ <=> 2-Amino-3-oxo-4-phosphonooxybutyrate + NADH + H+ (R05681, EC 1.1.1.262). Catalysed by 4-hydroxythreonine-4-phosphate dehydrogenase: pdxA (AltI4_34700).
5. 2-Amino-3-oxo-4-phosphonooxybutyrate => 3-Amino-2-oxopropyl phosphate. 2-Amino-3-oxo-4-phosphonooxybutyrate <=> 3-Amino-2-oxopropyl phosphate + CO2 (R07406, EC 1.1.1.262). Catalysed by 4-hydroxythreonine-4-phosphate dehydrogenase: pdxA.
6. 3-Amino-2-oxopropyl phosphate => Pyridoxine phosphate. 3-Amino-2-oxopropyl phosphate + 1-Deoxy-D-xylulose 5-phosphate <=> Pyridoxine phosphate + Orthophosphate + 2 H2O (R05838, EC 2.6.99.2). Catalysed by pyridoxine 5-phosphate synthase: pdxJ (AltI4_34610).
7. Pyridoxine phosphate => Pyridoxal phosphate. Pyridoxine phosphate + Oxygen <=> Hydrogen peroxide + Pyridoxal phosphate (R00278, EC 1.4.3.5). Catalysed by pyridoxamine 5'-phosphate oxidase: pdxH_1 (AltI4_12850), AltI4_23960, pdxH_2 (AltI4_37170).

[Riboflavin biosynthesis, plants and bacteria, GTP => riboflavin/FMN/FAD (module M00125, complete in this genome)]
1. GTP => 2,5-Diamino-6-(5-phospho-D-ribosylamino)pyrimidin-4(3H)-one. GTP + 4 H2O <=> Formate + 2,5-Diamino-6-(5-phospho-D-ribosylamino)pyrimidin-4(3H)-one + 2 Orthophosphate (R00425, EC 3.5.4.25). Catalysed by GTP cyclohydrolase II: AltI4_40780; 3,4-dihydroxy 2-butanone 4-phosphate synthase / GTP cyclohydrolase II: ribB (AltI4_13010).
2. 2,5-Diamino-6-(5-phospho-D-ribosylamino)pyrimidin-4(3H)-one => 5-Amino-6-(5'-phosphoribosylamino)uracil. 2,5-Diamino-6-(5-phospho-D-ribosylamino)pyrimidin-4(3H)-one + H2O <=> 5-Amino-6-(5'-phosphoribosylamino)uracil + Ammonia (R03459, EC 3.5.4.26). Catalysed by diaminohydroxyphosphoribosylaminopyrimidine deaminase / 5-amino-6-(5-phosphoribosylamino)uracil reductase: ribD (AltI4_12990).
3. 5-Amino-6-(5'-phosphoribosylamino)uracil => 5-Amino-6-(5'-phospho-D-ribitylamino)uracil. 5-Amino-6-(5'-phospho-D-ribitylamino)uracil + NADP+ <=> 5-Amino-6-(5'-phosphoribosylamino)uracil + NADPH + H+ (R03458, EC 1.1.1.193). Catalysed by diaminohydroxyphosphoribosylaminopyrimidine deaminase / 5-amino-6-(5-phosphoribosylamino)uracil reductase: ribD.
4. 5-Amino-6-(5'-phospho-D-ribitylamino)uracil => 5-Amino-6-(1-D-ribitylamino)uracil. Reaction R07280.
5. New starting compound: D-Ribulose 5-phosphate => L-3,4-Dihydroxybutan-2-one 4-phosphate. D-Ribulose 5-phosphate <=> L-3,4-Dihydroxybutan-2-one 4-phosphate + Formate (R07281, EC 4.1.99.12). Catalysed by 3,4-dihydroxy 2-butanone 4-phosphate synthase / GTP cyclohydrolase II: ribB.
6. 5-Amino-6-(1-D-ribitylamino)uracil + L-3,4-Dihydroxybutan-2-one 4-phosphate => 6,7-Dimethyl-8-(D-ribityl)lumazine. 5-Amino-6-(1-D-ribitylamino)uracil + L-3,4-Dihydroxybutan-2-one 4-phosphate <=> 6,7-Dimethyl-8-(D-ribityl)lumazine + 2 H2O + Orthophosphate (R04457, EC 2.5.1.78). Catalysed by 6,7-dimethyl-8-ribityllumazine synthase: ribH (AltI4_13020).
7. 6,7-Dimethyl-8-(D-ribityl)lumazine => Riboflavin. 2 6,7-Dimethyl-8-(D-ribityl)lumazine <=> Riboflavin + 5-Amino-6-(1-D-ribitylamino)uracil (R00066, EC 2.5.1.9). Catalysed by riboflavin synthase: ribC (AltI4_13000).
8. Riboflavin => FMN. Reaction R00549.
9. FMN => FAD. Reaction R00161.

[Pyrimidine ribonucleotide biosynthesis, UMP => UDP/UTP,CDP/CTP (module M00052, complete in this genome)]
1. UMP <=> UDP. ATP + UMP <=> ADP + UDP (R00158, EC 2.7.4.22). Catalysed by uridylate kinase: pyrH (AltI4_30810).
2. UDP <=> UTP. ATP + UDP <=> ADP + UTP (R00156, EC 2.7.4.6). Catalysed by nucleoside-diphosphate kinase: ndk (AltI4_11980).
3. UTP => CTP. ATP + UTP + Ammonia <=> ADP + Orthophosphate + CTP (R00571, EC 6.3.4.2). Catalysed by CTP synthase: pyrG (AltI4_11580). Alternatively: ATP + UTP + L-Glutamine + H2O <=> ADP + Orthophosphate + CTP + L-Glutamate (R00573, EC 6.3.4.2). Catalysed by CTP synthase: pyrG.
4. CTP <=> CDP. ATP + CDP <=> ADP + CTP (R00570, EC 2.7.4.6). Catalysed by nucleoside-diphosphate kinase: ndk.

[Biotin biosynthesis, pimeloyl-ACP/CoA => biotin (module M00123, complete in this genome)]
1. Pimeloyl-[acyl-carrier protein] => 8-Amino-7-oxononanoate. Pimeloyl-[acyl-carrier protein] + L-Alanine <=> 8-Amino-7-oxononanoate + Acyl-carrier protein + CO2 (R10124, EC 2.3.1.47). Catalysed by 8-amino-7-oxononanoate synthase: bioF (AltI4_13920).
2. New starting compound: Pimeloyl-CoA => 8-Amino-7-oxononanoate. Pimeloyl-CoA + L-Alanine <=> 8-Amino-7-oxononanoate + CoA + CO2 (R03210, EC 2.3.1.47). Catalysed by 8-amino-7-oxononanoate synthase: bioF.
3. 8-Amino-7-oxononanoate => 7,8-Diaminononanoate. S-Adenosyl-L-methionine + 8-Amino-7-oxononanoate <=> S-Adenosyl-4-methylthio-2-oxobutanoate + 7,8-Diaminononanoate (R03231, EC 2.6.1.62). Catalysed by adenosylmethionine---8-amino-7-oxononanoate aminotransferase: bioA (AltI4_13900).
4. 7,8-Diaminononanoate => Dethiobiotin. ATP + 7,8-Diaminononanoate + CO2 <=> ADP + Orthophosphate + Dethiobiotin (R03182, EC 6.3.3.3). Catalysed by dethiobiotin synthetase: bioD (AltI4_13940).
5. Dethiobiotin => Biotin. Dethiobiotin + Sulfur donor + 2 S-Adenosyl-L-methionine + 2 e- + 2 H+ <=> Biotin + 2 L-Methionine + 2 5'-Deoxyadenosine (R01078, EC 2.8.1.6). Catalysed by biotin synthase: bioB (AltI4_13910).

[Lipoic acid biosynthesis, plants and bacteria, octanoyl-ACP => dihydrolipoyl-E2/H (module M00881, complete in this genome)]
1. Octanoyl-[acp] => [Lipoyl-carrier protein E2]-N6-octanoyl-L-lysine. Octanoyl-[acp] + Lipoyl-carrier protein E2 <=> [Lipoyl-carrier protein E2]-N6-octanoyl-L-lysine + Acyl-carrier protein (R12427, EC 2.3.1.181). Catalysed by lipoyl(octanoyl) transferase: lipB (AltI4_19560).
2. [Lipoyl-carrier protein E2]-N6-octanoyl-L-lysine => Enzyme N6-(dihydrolipoyl)lysine. [Lipoyl-carrier protein E2]-N6-octanoyl-L-lysine + [Fe-S] cluster scaffold protein carrying a [4Fe-4S]2+ cluster + 2 S-Adenosyl-L-methionine + 2 Reduced [2Fe-2S] ferredoxin + 8 H+ <=> Enzyme N6-(dihydrolipoyl)lysine + [Fe-S] cluster scaffold protein + 2 Hydrogen sulfide + 4 Fe2+ + 2 L-Methionine + 2 5'-Deoxyadenosine + 2 Oxidized [2Fe-2S] ferredoxin (R12423, EC 2.8.1.8). Catalysed by lipoyl synthase: lipA (AltI4_19550).
3. From the substrate of step 1: Octanoyl-[acp] => [Glycine cleavage system H]-N6-octanoyl-L-lysine. Octanoyl-[acp] + Glycine cleavage system H <=> [Glycine cleavage system H]-N6-octanoyl-L-lysine + Acyl-carrier protein (R12428, EC 2.3.1.181). Catalysed by lipoyl(octanoyl) transferase: lipB.
4. [Glycine cleavage system H]-N6-octanoyl-L-lysine => Dihydrolipoylprotein. [Glycine cleavage system H]-N6-octanoyl-L-lysine + [Fe-S] cluster scaffold protein carrying a [4Fe-4S]2+ cluster + 2 S-Adenosyl-L-methionine + 2 Reduced [2Fe-2S] ferredoxin + 8 H+ <=> Dihydrolipoylprotein + [Fe-S] cluster scaffold protein + 2 Hydrogen sulfide + 4 Fe2+ + 2 L-Methionine + 2 5'-Deoxyadenosine + 2 Oxidized [2Fe-2S] ferredoxin (R12424, EC 2.8.1.8). Catalysed by lipoyl synthase: lipA.

[Adenine ribonucleotide biosynthesis, IMP => ADP,ATP (module M00049, complete in this genome)]
1. IMP => N6-(1,2-Dicarboxyethyl)-AMP. GTP + IMP + L-Aspartate <=> GDP + Orthophosphate + N6-(1,2-Dicarboxyethyl)-AMP (R01135, EC 6.3.4.4). Catalysed by adenylosuccinate synthase: purA (AltI4_04280).
2. N6-(1,2-Dicarboxyethyl)-AMP => AMP. Reaction R01083.
3. AMP => ADP. ATP + AMP <=> 2 ADP (R00127, EC 2.7.4.3). Catalysed by adenylate kinase: adk (AltI4_13470).
4. ADP => ATP. ATP + NDP <=> ADP + Nucleoside triphosphate (R00331, EC 2.7.4.6). Catalysed by nucleoside-diphosphate kinase: ndk.

[Coenzyme A biosynthesis, pantothenate => CoA (module M00120, complete in this genome)]
1. Pantothenate => D-4'-Phosphopantothenate. ATP + Pantothenate <=> ADP + D-4'-Phosphopantothenate (R03018, EC 2.7.1.33). Catalysed by type III pantothenate kinase: coaX (AltI4_04710).
2. D-4'-Phosphopantothenate => (R)-4'-Phosphopantothenoyl-L-cysteine. Reaction R04230 or R04231.
3. (R)-4'-Phosphopantothenoyl-L-cysteine => Pantetheine 4'-phosphate. Reaction R03269.
4. Pantetheine 4'-phosphate => Dephospho-CoA. ATP + Pantetheine 4'-phosphate <=> Diphosphate + Dephospho-CoA (R03035, EC 2.7.7.3). Catalysed by pantetheine-phosphate adenylyltransferase: coaD (AltI4_00580).
5. Dephospho-CoA => CoA. ATP + Dephospho-CoA <=> ADP + CoA (R00130, EC 2.7.1.24). Catalysed by dephospho-CoA kinase: coaE (AltI4_32550).

[Glutathione biosynthesis, glutamate => glutathione (module M00118, complete in this genome)]
1. L-Glutamate => gamma-L-Glutamyl-L-cysteine. ATP + L-Glutamate + L-Cysteine <=> ADP + Orthophosphate + gamma-L-Glutamyl-L-cysteine (R00894, EC 6.3.2.2). Catalysed by glutamate---cysteine ligase: gshA (AltI4_29100).
2. gamma-L-Glutamyl-L-cysteine => Glutathione. ATP + gamma-L-Glutamyl-L-cysteine + Glycine <=> ADP + Orthophosphate + Glutathione (R00497, EC 6.3.2.3). Catalysed by glutathione synthase: gshB (AltI4_10560).

[De novo pyrimidine biosynthesis, glutamine (+ PRPP) => UMP (module M00051, partly present)]
1. L-Glutamine => Carbamoyl phosphate. 2 ATP + L-Glutamine + HCO3- + H2O <=> 2 ADP + Orthophosphate + L-Glutamate + Carbamoyl phosphate (R00575, EC 6.3.5.5). Catalysed by carbamoyl-phosphate synthase large subunit: carB (AltI4_15030); carbamoyl-phosphate synthase small subunit: carA (AltI4_15020).
2. Carbamoyl phosphate => N-Carbamoyl-L-aspartate. Carbamoyl phosphate + L-Aspartate <=> Orthophosphate + N-Carbamoyl-L-aspartate (R01397, EC 2.1.3.2). Catalysed by aspartate carbamoyltransferase catalytic subunit: pyrB (AltI4_03310).
3. N-Carbamoyl-L-aspartate => (S)-Dihydroorotate. (S)-Dihydroorotate + H2O <=> N-Carbamoyl-L-aspartate (R01993, EC 3.5.2.3). Catalysed by dihydroorotase: pyrC (AltI4_36920).
4. (S)-Dihydroorotate => Orotate. (S)-Dihydroorotate + Quinone <=> Orotate + Hydroquinone (R01868, EC 1.3.5.2). Catalysed by dihydroorotate dehydrogenase: pyrD (AltI4_21700).
5. Orotate + 5-Phospho-alpha-D-ribose 1-diphosphate => Orotidine 5'-phosphate. Orotidine 5'-phosphate + Diphosphate <=> Orotate + 5-Phospho-alpha-D-ribose 1-diphosphate (R01870, EC 2.4.2.10). Catalysed by orotate phosphoribosyltransferase: pyrE (AltI4_44120).
6. Orotidine 5'-phosphate => UMP. Orotidine 5'-phosphate <=> UMP + CO2 (R00965, EC 4.1.1.23). Catalysed by orotidine-5'-phosphate decarboxylase: pyrF (AltI4_22690).

[Pimeloyl-ACP biosynthesis, BioC-BioH pathway, malonyl-ACP => pimeloyl-ACP (module M00572, partly present)]
1. Malonyl-[acyl-carrier protein] => Malonyl-[acp] methyl ester. S-Adenosyl-L-methionine + Malonyl-[acyl-carrier protein] <=> S-Adenosyl-L-homocysteine + Malonyl-[acp] methyl ester (R09543, EC 2.1.1.197). Catalysed by malonyl-CoA O-methyltransferase: bioC (AltI4_13930).
2. Malonyl-[acp] methyl ester => 3-Ketoglutaryl-[acp] methyl ester. Malonyl-[acp] methyl ester + Malonyl-[acyl-carrier protein] <=> 3-Ketoglutaryl-[acp] methyl ester + CO2 + Acyl-carrier protein (R10115, EC 2.3.1.179). Catalysed by 3-oxoacyl-[acyl-carrier-protein] synthase II: fabF (AltI4_24020).
3. 3-Ketoglutaryl-[acp] methyl ester => 3-Hydroxyglutaryl-[acp] methyl ester. Reaction R10116.
4. 3-Hydroxyglutaryl-[acp] methyl ester => Enoylglutaryl-[acp] methyl ester. 3-Hydroxyglutaryl-[acp] methyl ester <=> Enoylglutaryl-[acp] methyl ester + H2O (R10117, EC 4.2.1.59). Catalysed by 3-hydroxyacyl-[acyl-carrier-protein] dehydratase: fabZ (AltI4_30730).
5. Enoylglutaryl-[acp] methyl ester => Glutaryl-[acp] methyl ester. Reaction R10118.
6. Glutaryl-[acp] methyl ester => 3-Ketopimeloyl-[acp] methyl ester. Glutaryl-[acp] methyl ester + Malonyl-[acyl-carrier protein] <=> 3-Ketopimeloyl-[acp] methyl ester + CO2 + Acyl-carrier protein (R10119, EC 2.3.1.179). Catalysed by 3-oxoacyl-[acyl-carrier-protein] synthase II: fabF.
7. 3-Ketopimeloyl-[acp] methyl ester => 3-Hydroxypimeloyl-[acp] methyl ester. Reaction R10120.
8. 3-Hydroxypimeloyl-[acp] methyl ester => Enoylpimeloyl-[acp] methyl ester. 3-Hydroxypimeloyl-[acp] methyl ester <=> Enoylpimeloyl-[acp] methyl ester + H2O (R10121, EC 4.2.1.59). Catalysed by 3-hydroxyacyl-[acyl-carrier-protein] dehydratase: fabZ.
9. Enoylpimeloyl-[acp] methyl ester => Pimeloyl-[acyl-carrier protein] methyl ester. Reaction R10122.
10. Pimeloyl-[acyl-carrier protein] methyl ester => Pimeloyl-[acyl-carrier protein]. Pimeloyl-[acyl-carrier protein] methyl ester + H2O <=> Pimeloyl-[acyl-carrier protein] + Methanol (R09725, EC 3.1.1.85). Catalysed by pimeloyl-[acyl-carrier protein] methyl ester esterase: bioH (AltI4_43230).

[Ubiquinone biosynthesis, prokaryotes, chorismate (+ polyprenyl-PP) => ubiquinol (module M00117, partly present)]
1. Chorismate <=> 4-Hydroxybenzoate. Reaction R01302.
2. 4-Hydroxybenzoate + all-trans-Polyprenyl diphosphate => 4-Hydroxy-3-polyprenylbenzoate. all-trans-Polyprenyl diphosphate + 4-Hydroxybenzoate <=> 4-Hydroxy-3-polyprenylbenzoate + Diphosphate (R05000, EC 2.5.1.39). Catalysed by 4-hydroxybenzoate polyprenyltransferase: ubiA (AltI4_00690).
3. 4-Hydroxy-3-polyprenylbenzoate => 2-Polyprenylphenol. 2-Polyprenylphenol + CO2 <=> 4-Hydroxy-3-polyprenylbenzoate (R04985, EC 4.1.1.98). Catalysed by 4-hydroxy-3-polyprenylbenzoate decarboxylase: ubiD (AltI4_35740); flavin prenyltransferase: ubiX (AltI4_40560).
4. 2-Polyprenylphenol => 2-Polyprenyl-6-hydroxyphenol. Reaction R08768.
5. 2-Polyprenyl-6-hydroxyphenol => 2-Polyprenyl-6-methoxyphenol. 2-Polyprenyl-6-hydroxyphenol + S-Adenosyl-L-methionine <=> 2-Polyprenyl-6-methoxyphenol + S-Adenosyl-L-homocysteine (R08769, EC 2.1.1.222). Catalysed by 2-polyprenyl-6-hydroxyphenyl methylase / 3-demethylubiquinone-9 3-methyltransferase: ubiG_1 (AltI4_22790), ubiG_2 (AltI4_37230).
6. 2-Polyprenyl-6-methoxyphenol => 2-Methoxy-6-all-trans-polyprenyl-1,4-benzoquinol. Reaction R12658.
7. 2-Methoxy-6-all-trans-polyprenyl-1,4-benzoquinol => 5-Methoxy-2-methyl-3-(all-trans-polyprenyl)benzene-1,4-diol. S-Adenosyl-L-methionine + 2-Methoxy-6-all-trans-polyprenyl-1,4-benzoquinol <=> S-Adenosyl-L-homocysteine + 5-Methoxy-2-methyl-3-(all-trans-polyprenyl)benzene-1,4-diol (R09737, EC 2.1.1.201). Catalysed by demethylmenaquinone methyltransferase / 2-methoxy-6-polyprenyl-1,4-benzoquinol methylase: ubiE (AltI4_35930).
8. 5-Methoxy-2-methyl-3-(all-trans-polyprenyl)benzene-1,4-diol => 3-Demethylubiquinol. Reaction R12067.
9. 3-Demethylubiquinol => Ubiquinol. S-Adenosyl-L-methionine + 3-Demethylubiquinol <=> S-Adenosyl-L-homocysteine + Ubiquinol (R12657, EC 2.1.1.64). Catalysed by 2-polyprenyl-6-hydroxyphenyl methylase / 3-demethylubiquinone-9 3-methyltransferase: ubiG_1, ubiG_2.

[NAD biosynthesis, aspartate => quinolinate => NAD (module M00115, partly present)]
1. L-Aspartate => Iminoaspartate. Reaction R00481 or R07410 or R07407.
2. Iminoaspartate => Quinolinate. Quinolinate + 2 H2O + Orthophosphate <=> Iminoaspartate + Glycerone phosphate (R04292, EC 2.5.1.72). Catalysed by quinolinate synthase: nadA (AltI4_27690).
3. Quinolinate => Nicotinate D-ribonucleotide. Nicotinate D-ribonucleotide + Diphosphate + CO2 <=> Quinolinate + 5-Phospho-alpha-D-ribose 1-diphosphate (R03348, EC 2.4.2.19). Catalysed by nicotinate-nucleotide pyrophosphorylase (carboxylating): nadC (AltI4_32510).
4. Nicotinate D-ribonucleotide => Deamino-NAD+. ATP + Nicotinate D-ribonucleotide <=> Diphosphate + Deamino-NAD+ (R03005, EC 2.7.7.18). Catalysed by nicotinate-nucleotide adenylyltransferase: nadD (AltI4_19640).
5. Deamino-NAD+ => NAD+. ATP + Deamino-NAD+ + Ammonia <=> AMP + Diphosphate + NAD+ (R00189, EC 6.3.1.5). Catalysed by NAD+ synthase: nadE (AltI4_12690).

[C1-unit interconversion, prokaryotes (module M00140, partly present)]
1. Tetrahydrofolate => 5,10-Methylenetetrahydrofolate. 5,10-Methylenetetrahydrofolate + Glycine + H2O <=> Tetrahydrofolate + L-Serine (R00945, EC 2.1.2.1). Catalysed by glycine hydroxymethyltransferase: glyA (AltI4_12970).
2. 5,10-Methylenetetrahydrofolate <=> 5,10-Methenyltetrahydrofolate. 5,10-Methylenetetrahydrofolate + NADP+ <=> 5,10-Methenyltetrahydrofolate + NADPH (R01220, EC 1.5.1.5). Catalysed by methylenetetrahydrofolate dehydrogenase (NADP+) / methenyltetrahydrofolate cyclohydrolase: folD (AltI4_12230).
3. 5,10-Methenyltetrahydrofolate <=> 10-Formyltetrahydrofolate. 5,10-Methenyltetrahydrofolate + H2O <=> 10-Formyltetrahydrofolate + H+ (R01655, EC 3.5.4.9). Catalysed by methylenetetrahydrofolate dehydrogenase (NADP+) / methenyltetrahydrofolate cyclohydrolase: folD.
4. 10-Formyltetrahydrofolate => Tetrahydrofolate. Reaction R00943.

[Pantothenate biosynthesis, valine/L-aspartate => pantothenate (module M00119, partly present)]
1. L-Valine <=> 3-Methyl-2-oxobutanoic acid. L-Valine + 2-Oxoglutarate <=> 3-Methyl-2-oxobutanoic acid + L-Glutamate (R01214, EC 2.6.1.42). Catalysed by branched-chain amino acid aminotransferase: ilvE2 (AltI4_24240), ilvE (AltI4_43720).
2. 3-Methyl-2-oxobutanoic acid => 2-Dehydropantoate. 5,10-Methylenetetrahydrofolate + 3-Methyl-2-oxobutanoic acid + H2O <=> Tetrahydrofolate + 2-Dehydropantoate (R01226, EC 2.1.2.11). Catalysed by 3-methyl-2-oxobutanoate hydroxymethyltransferase: panB (AltI4_36510).
3. 2-Dehydropantoate => (R)-Pantoate. Reaction R02472.
4. New starting compound: L-Aspartate => beta-Alanine. Reaction R00489.
5. (R)-Pantoate + beta-Alanine => Pantothenate. ATP + (R)-Pantoate + beta-Alanine <=> AMP + Diphosphate + Pantothenate (R02473, EC 6.3.2.1). Catalysed by pantoate--beta-alanine ligase: panC (AltI4_36520).

[Molybdenum cofactor biosynthesis, GTP => molybdenum cofactor (module M00880, partly present)]
1. GTP => (8S)-3',8-Cyclo-7,8-dihydroguanosine 5'-triphosphate. GTP + S-Adenosyl-L-methionine + Reduced acceptor <=> (8S)-3',8-Cyclo-7,8-dihydroguanosine 5'-triphosphate + 5'-Deoxyadenosine + L-Methionine + Acceptor (R09394, EC 4.1.99.22). Catalysed by GTP 3',8-cyclase: moaA (AltI4_14030).
2. (8S)-3',8-Cyclo-7,8-dihydroguanosine 5'-triphosphate => Precursor Z. (8S)-3',8-Cyclo-7,8-dihydroguanosine 5'-triphosphate + H2O <=> Precursor Z + Diphosphate (R11372, EC 4.6.1.17). Catalysed by cyclic pyranopterin monophosphate synthase: moaC (AltI4_17800).
3. Precursor Z => Molybdopterin. Precursor Z + 2 Thiocarboxy-[sulfur-carrier protein] <=> Molybdopterin + 2 Sulfur-carrier protein (R09395, EC 2.8.1.12). Catalysed by molybdopterin synthase catalytic subunit: moaE (AltI4_17820).
4. Molybdopterin => Adenylated molybdopterin. Reaction R09726.
5. Adenylated molybdopterin => Molybdoenzyme molybdenum cofactor. Reaction R09735.

[Thiamine biosynthesis, archaea, AIR (+ NAD+) => TMP/TPP (module M00896, partly present)]
1. Glycine + NAD+ => ADP-5-ethyl-4-methylthiazole-2-carboxylate. Reaction R12026.
2. ADP-5-ethyl-4-methylthiazole-2-carboxylate => 2-(2-Carboxy-4-methylthiazol-5-yl)ethyl phosphate. Reaction R10711.
3. New starting compound: Aminoimidazole ribotide => 4-Amino-2-methyl-5-(phosphooxymethyl)pyrimidine. Reaction R03472.
4. 4-Amino-2-methyl-5-(phosphooxymethyl)pyrimidine => 4-Amino-5-hydroxymethyl-2-methylpyrimidine diphosphate. ATP + 4-Amino-2-methyl-5-(phosphooxymethyl)pyrimidine <=> ADP + 4-Amino-5-hydroxymethyl-2-methylpyrimidine diphosphate (R04509, EC 2.7.4.7). Catalysed by hydroxymethylpyrimidine/phosphomethylpyrimidine kinase: thiD (AltI4_37470).
5. 4-Amino-5-hydroxymethyl-2-methylpyrimidine diphosphate + 2-(2-Carboxy-4-methylthiazol-5-yl)ethyl phosphate => Thiamin monophosphate. 4-Amino-5-hydroxymethyl-2-methylpyrimidine diphosphate + 2-(2-Carboxy-4-methylthiazol-5-yl)ethyl phosphate <=> Thiamin monophosphate + Diphosphate + CO2 (R10712, EC 2.5.1.3). Catalysed by thiamine-phosphate pyrophosphorylase: thiE (AltI4_37430).
6. Thiamin monophosphate => Thiamin diphosphate. ATP + Thiamin monophosphate <=> ADP + Thiamin diphosphate (R00617, EC 2.7.4.16). Catalysed by thiamine-monophosphate kinase: thiL (AltI4_13040).

[Further reactions]
  Uroporphyrinogen III => Precorrin 2. 2 S-Adenosyl-L-methionine + Uroporphyrinogen III <=> 2 S-Adenosyl-L-homocysteine + Precorrin 2 (R03194, EC 2.1.1.107). Catalysed by uroporphyrin-III C-methyltransferase: AltI4_01820.
  1-Deoxy-D-xylulose 5-phosphate + Iminoglycine + Thiocarboxy-[sulfur-carrier protein] => 2-[(2R,5Z)-2-Carboxy-4-methylthiazol-5(2H)-ylidene]ethyl phosphate. 1-Deoxy-D-xylulose 5-phosphate + Iminoglycine + Thiocarboxy-[sulfur-carrier protein] <=> 2-[(2R,5Z)-2-Carboxy-4-methylthiazol-5(2H)-ylidene]ethyl phosphate + Sulfur-carrier protein + 2 H2O (R10247, EC 2.8.1.10). Catalysed by thiazole synthase: thiG_1 (AltI4_37440).
  Demethylmenaquinol => Menaquinol. Demethylmenaquinol + S-Adenosyl-L-methionine <=> Menaquinol + S-Adenosyl-L-homocysteine (R09736, EC 2.1.1.163). Catalysed by demethylmenaquinone methyltransferase / 2-methoxy-6-polyprenyl-1,4-benzoquinol methylase: ubiE.
  Coproporphyrin III => Fe-coproporphyrin III. Fe-coproporphyrin III + 2 H+ <=> Coproporphyrin III + Fe2+ (R11329, EC 4.99.1.9). Catalysed by protoporphyrin/coproporphyrin ferrochelatase: hemH2.
  3-Hydroxy-L-kynurenine => 3-Hydroxyanthranilate. 3-Hydroxy-L-kynurenine + H2O <=> 3-Hydroxyanthranilate + L-Alanine (R02668, EC 3.7.1.3). Catalysed by kynureninase: kynU_1 (AltI4_22420), kynU_2 (AltI4_37480).
  6-(Hydroxymethyl)-7,8-dihydropterin => Dihydropteroate. 6-(Hydroxymethyl)-7,8-dihydropterin + 4-Aminobenzoate <=> Dihydropteroate + H2O (R03066, EC 2.5.1.15). Catalysed by dihydropteroate synthase: folP (AltI4_19730).
  6-Hydroxymethyl-7,8-dihydropterin diphosphate => Dihydropteroate. 6-Hydroxymethyl-7,8-dihydropterin diphosphate + 4-Aminobenzoate <=> Diphosphate + Dihydropteroate (R03067, EC 2.5.1.15). Catalysed by dihydropteroate synthase: folP.
  Dihydropteroate => Dihydrofolate. ATP + Dihydropteroate + L-Glutamate <=> ADP + Orthophosphate + Dihydrofolate (R02237, EC 6.3.2.12, 6.3.2.17). Catalysed by dihydrofolate synthase / folylpolyglutamate synthase: folC (AltI4_16530).
  Dihydrofolate <=> Tetrahydrofolate. Tetrahydrofolate + NAD+ <=> Dihydrofolate + NADH + H+ (R00936, EC 1.5.1.3). Catalysed by dihydrofolate reductase: folA (AltI4_06350).
  Dihydrofolate <=> Tetrahydrofolate. Tetrahydrofolate + NADP+ <=> Dihydrofolate + NADPH + H+ (R00939, EC 1.5.1.3). Catalysed by dihydrofolate reductase: folA.
  D-Glucose 1-phosphate => UDP-glucose. UTP + D-Glucose 1-phosphate <=> Diphosphate + UDP-glucose (R00289, EC 2.7.7.9). Catalysed by UTP--glucose-1-phosphate uridylyltransferase: galU (AltI4_11850).
  Thiamin monophosphate => Thiamine. Thiamin monophosphate + H2O <=> Thiamine + Orthophosphate (R02135, EC 3.1.3.1). Catalysed by alkaline phosphatase: AltI4_16630, phoA_1 (AltI4_16640), phoA_2 (AltI4_31330).
  (2R)-O-Phospho-3-sulfolactate => (2R)-3-Sulfolactate. (2R)-O-Phospho-3-sulfolactate + H2O <=> (2R)-3-Sulfolactate + Orthophosphate (R05789, EC 3.1.3.71). Catalysed by 2-phosphosulfolactate phosphatase: AltI4_04820.
  8-Amino-7-(carboxyamino)nonanoate => Dethiobiotin. 8-Amino-7-(carboxyamino)nonanoate + ATP <=> Dethiobiotin + ADP + Orthophosphate (R12934, EC 6.3.3.3). Catalysed by dethiobiotin synthetase: bioD.
  7,8-Dihydroneopterin 3'-triphosphate => 7,8-Dihydroneopterin. 7,8-Dihydroneopterin 3'-triphosphate + 3 H2O <=> 7,8-Dihydroneopterin + 3 Orthophosphate (R04620, EC 3.1.3.1). Catalysed by alkaline phosphatase: AltI4_16630, phoA_1, phoA_2.
  Chorismate => 4-Amino-4-deoxychorismate. Chorismate + L-Glutamine <=> 4-Amino-4-deoxychorismate + L-Glutamate (R01716, EC 2.6.1.85). Catalysed by para-aminobenzoate synthetase component II: pabA (AltI4_03420).
  4-Amino-4-deoxychorismate => 4-Aminobenzoate. 4-Amino-4-deoxychorismate <=> 4-Aminobenzoate + Pyruvate (R05553, EC 4.1.3.38). Catalysed by 4-amino-4-deoxychorismate lyase: pabC (AltI4_24010).
  Heme => Heme O. Heme + H2O + trans,trans-Farnesyl diphosphate <=> Heme O + Diphosphate (R07411, EC 2.5.1.141). Catalysed by heme o synthase: cyoE (AltI4_43310).
  Heme O => Heme A. Heme O + H2O + 2 Acceptor <=> Heme A + 2 Reduced acceptor (R07412, EC 1.17.99.9). Catalysed by heme a synthase: ctaA (AltI4_43320).
  GTP => 7,8-Dihydroneopterin 3'-triphosphate. GTP + H2O <=> 7,8-Dihydroneopterin 3'-triphosphate + Formate (R00424, EC 3.5.4.16). Catalysed by GTP cyclohydrolase IA: folE (AltI4_37030).
  4-Methyl-5-(2-phosphooxyethyl)thiazole + 4-Amino-5-hydroxymethyl-2-methylpyrimidine diphosphate => Thiamin monophosphate. 4-Amino-5-hydroxymethyl-2-methylpyrimidine diphosphate + 4-Methyl-5-(2-phosphooxyethyl)thiazole <=> Diphosphate + Thiamin monophosphate (R03223, EC 2.5.1.3). Catalysed by thiamine-phosphate pyrophosphorylase: thiE.
  NAD+ => NADP+. ATP + NAD+ <=> ADP + NADP+ (R00104, EC 2.7.1.23). Catalysed by NAD+ kinase: nadK (AltI4_14810).
  Dihydrofolate <=> Folate. Dihydrofolate + NAD+ <=> Folate + NADH + H+ (R02235, EC 1.5.1.3). Catalysed by dihydrofolate reductase: folA.
  Folate => Tetrahydrofolate. Tetrahydrofolate + 2 NAD+ <=> Folate + 2 NADH + 2 H+ (R00937, EC 1.5.1.3). Catalysed by dihydrofolate reductase: folA.
  Tetrahydrofolate <=> THF-L-glutamate. ATP + Tetrahydrofolate + L-Glutamate <=> ADP + Orthophosphate + THF-L-glutamate (R00942, EC 6.3.2.17). Catalysed by dihydrofolate synthase / folylpolyglutamate synthase: folC.
  Folate => Tetrahydrofolate. Tetrahydrofolate + 2 NADP+ <=> Folate + 2 NADPH + 2 H+ (R00940, EC 1.5.1.3). Catalysed by dihydrofolate reductase: folA.
  Dihydrofolate <=> Folate. Dihydrofolate + NADP+ <=> Folate + NADPH + H+ (R02236, EC 1.5.1.3). Catalysed by dihydrofolate reductase: folA.
  UDP-glucuronate <=> UDP-D-galacturonate (R01385, EC 5.1.3.6). Catalysed by UDP-glucuronate 4-epimerase: uge (AltI4_31390).
  4-Amino-5-hydroxymethyl-2-methylpyrimidine => 4-Amino-2-methyl-5-(phosphooxymethyl)pyrimidine. ATP + 4-Amino-5-hydroxymethyl-2-methylpyrimidine <=> ADP + 4-Amino-2-methyl-5-(phosphooxymethyl)pyrimidine (R03471, EC 2.7.1.49). Catalysed by hydroxymethylpyrimidine/phosphomethylpyrimidine kinase: thiD.
  Enzyme N6-(dihydrolipoyl)lysine <=> Enzyme N6-(lipoyl)lysine. Enzyme N6-(dihydrolipoyl)lysine + NAD+ <=> Enzyme N6-(lipoyl)lysine + NADH + H+ (R07618, EC 1.8.1.4). Catalysed by dihydrolipoyl dehydrogenase: lpdA (AltI4_32440).
  L-Methionine => S-Adenosyl-L-methionine. Orthophosphate + Diphosphate + S-Adenosyl-L-methionine <=> ATP + L-Methionine + H2O (R00177, EC 2.5.1.6). Catalysed by S-adenosylmethionine synthetase: metK (AltI4_33920).
  L-Cysteine => [Enzyme]-S-sulfanylcysteine. [Enzyme]-cysteine + L-Cysteine <=> [Enzyme]-S-sulfanylcysteine + L-Alanine (R07460, EC 2.8.1.7). Catalysed by cysteine desulfurase: iscS_1 (AltI4_11900), iscS_2 (AltI4_39530).
  7,8-Dihydrobiopterin => Tetrahydrobiopterin. Tetrahydrobiopterin + NADP+ <=> 7,8-Dihydrobiopterin + NADPH + H+ (R11765, EC 1.5.1.3). Catalysed by dihydrofolate reductase: folA.
  THF-polyglutamate <=> THF-polyglutamate. ATP + THF-polyglutamate(n) + L-Glutamate <=> ADP + Orthophosphate + THF-polyglutamate(n+1) (R04241, EC 6.3.2.17). Catalysed by dihydrofolate synthase / folylpolyglutamate synthase: folC.

[Other genes on the map]
  folK-2 (AltI4_35210): 2-amino-4-hydroxy-6-hydroxymethyldihydropteridine diphosphokinase [K00950; EC 2.7.6.3]
  folK-1 (AltI4_36500): 2-amino-4-hydroxy-6-hydroxymethyldihydropteridine diphosphokinase [K00950; EC 2.7.6.3]

[Modules complete in this genome]
  Riboflavin biosynthesis, plants and bacteria, GTP => riboflavin/FMN/FAD (M00125)
  Adenine ribonucleotide biosynthesis, IMP => ADP,ATP (M00049)
  Pyrimidine ribonucleotide biosynthesis, UMP => UDP/UTP,CDP/CTP (M00052)
  Glutathione biosynthesis, glutamate => glutathione (M00118)
  Coenzyme A biosynthesis, pantothenate => CoA (M00120)
  Heme biosynthesis, plants and bacteria, glutamate => heme (M00121)
  Biotin biosynthesis, pimeloyl-ACP/CoA => biotin (M00123)
  Pyridoxal phosphate biosynthesis, erythrose-4P => pyridoxal-P (M00124)
  Lipoic acid biosynthesis, plants and bacteria, octanoyl-ACP => dihydrolipoyl-E2/H (M00881)
